One subsystem of HepG2model_modified (SysBioChalmers/EnzymeConstrained_humanModels), a genome-scale metabolic model of an organism or community that the file does not name: 110 reactions and 5 genes.

1. HMR_0161, EC 2.3.1.7
   CoA + O-butanoylcarnitine <=> butyryl-CoA + L-carnitine  (mitochondria)
   Genes: CRAT or CPT2

2. HMR_0160
   L-carnitine [cytosol] + O-butanoylcarnitine [mitochondria] <=> L-carnitine [mitochondria] + O-butanoylcarnitine [cytosol]
   Genes: SLC25A20

3. HMR_0162
   L-carnitine [mitochondria] + L-octanoylcarnitine [cytosol] <=> L-carnitine [cytosol] + L-octanoylcarnitine [mitochondria]
   Genes: SLC25A20

4. HMR_2596
   L-carnitine [cytosol] + O-propanoylcarnitine [mitochondria] <=> L-carnitine [mitochondria] + O-propanoylcarnitine [cytosol]
   Genes: SLC25A20 or SLC25A29

5. HMR_0163, EC 2.3.1.137
   CoA + L-octanoylcarnitine <=> L-carnitine + octanoyl-CoA  (mitochondria)
   Genes: CROT

6. HMR_2592
   L-carnitine [mitochondria] + O-acetylcarnitine [cytosol] => L-carnitine [cytosol] + O-acetylcarnitine [mitochondria]
   Genes: SLC25A20 or SLC25A29

7. HMR 2603
   dodecanoylcarnitine [mitochondria] + L-carnitine [cytosol] <=> dodecanoylcarnitine [cytosol] + L-carnitine [mitochondria]
   Genes: SLC25A20 or SLC25A29

8. HMR_2593, EC 2.3.1.7
   CoA + O-acetylcarnitine <=> acetyl-CoA + L-carnitine  (mitochondria)
   Genes: CRAT or CPT2

9. HMR_2598, EC 2.3.1.7
   CoA + O-propanoylcarnitine <=> L-carnitine + propanoyl-CoA  (mitochondria)
   Genes: CRAT or CPT2

10. HMR_2600
   L-carnitine [mitochondria] + malonyl-carnitin [cytosol] => L-carnitine [cytosol] + malonyl-carnitin [mitochondria]
   Genes: SLC25A20 or SLC25A29

11. HMR_2606
   L-carnitine [cytosol] + tridecanoylcarnitine [mitochondria] <=> L-carnitine [mitochondria] + tridecanoylcarnitine [cytosol]
   Genes: SLC25A20 or SLC25A29

12. HMR_2601, EC 2.3.1.7
   CoA + malonyl-carnitin <=> L-carnitine + malonyl-CoA  (mitochondria)
   Genes: CRAT or CPT2

13. Carnitine O-Acetyltransferase, EC 2.3.1.7
   CoA + dodecanoylcarnitine <=> lauroyl-CoA + L-carnitine  (mitochondria)
   Genes: CRAT or CPT2

14. HMR_2607, EC 2.3.1.7
   CoA + tridecanoylcarnitine <=> L-carnitine + tridecanoyl-CoA  (mitochondria)
   Genes: CRAT or CPT2

15. HMR 2609
   L-carnitine [cytosol] + tetradecanoylcarnitine [mitochondria] <=> L-carnitine [mitochondria] + tetradecanoylcarnitine [cytosol]
   Genes: SLC25A20 or SLC25A29

16. Carnitine O-Acetyltransferase, EC 2.3.1.7
   CoA + tetradecanoylcarnitine <=> L-carnitine + myristoyl-CoA  (mitochondria)
   Genes: CRAT or CPT2

17. HMR_2612
   L-carnitine [cytosol] + tetradecenoylcarnitine(5) [mitochondria] <=> L-carnitine [mitochondria] + tetradecenoylcarnitine(5) [cytosol]
   Genes: SLC25A20 or SLC25A29

18. Carnitine O-Acetyltransferase, EC 2.3.1.7
   (9E)-tetradecenoyl-CoA + L-carnitine <=> CoA + tetradecenoylcarnitine(5)  (mitochondria)
   Genes: CRAT or CPT2

19. HMR_2616
   L-carnitine [cytosol] + tetradecenoylcarnitine(7) [mitochondria] <=> L-carnitine [mitochondria] + tetradecenoylcarnitine(7) [cytosol]
   Genes: SLC25A20 or SLC25A29

20. HMR_2618, EC 2.3.1.7
   (7Z)-tetradecenoyl-CoA + L-carnitine <=> CoA + tetradecenoylcarnitine(7)  (mitochondria)
   Genes: CRAT or CPT2

21. HMR 2621
   L-carnitine [cytosol] + tetradecenoylcarnitine(9) [mitochondria] <=> L-carnitine [mitochondria] + tetradecenoylcarnitine(9) [cytosol]
   Genes: SLC25A20 or SLC25A29

22. Carnitine O-Acetyltransferase, EC 2.3.1.7
   5-tetradecenoyl-CoA + L-carnitine <=> CoA + tetradecenoylcarnitine(9)  (mitochondria)
   Genes: CRAT or CPT2

23. HMR 2624
   L-carnitine [cytosol] + pentadecanoylcarnitine [mitochondria] <=> L-carnitine [mitochondria] + pentadecanoylcarnitine [cytosol]
   Genes: SLC25A20 or SLC25A29

24. HMR_2625, EC 2.3.1.7
   CoA + pentadecanoylcarnitine <=> L-carnitine + pentadecanoyl-CoA  (mitochondria)
   Genes: CRAT or CPT2

25. HMR_2629
   L-carnitine [cytosol] + L-palmitoylcarnitine [mitochondria] <=> L-carnitine [mitochondria] + L-palmitoylcarnitine [cytosol]
   Genes: SLC25A20 or SLC25A29

26. HMR_2630, EC 2.3.1.7
   CoA + L-palmitoylcarnitine <=> L-carnitine + palmitoyl-CoA  (mitochondria)
   Genes: CRAT or CPT2

27. HMR 2634
   hexadecenoylcarnitine(9) [mitochondria] + L-carnitine [cytosol] <=> hexadecenoylcarnitine(9) [cytosol] + L-carnitine [mitochondria]
   Genes: SLC25A20 or SLC25A29

28. Carnitine O-Acetyltransferase, EC 2.3.1.7
   7-hexadecenoyl-CoA + L-carnitine <=> CoA + hexadecenoylcarnitine(9)  (mitochondria)
   Genes: CRAT or CPT2

29. HMR_2638
   L-carnitine [cytosol] + palmitoleoyl-carnitine [mitochondria] <=> L-carnitine [mitochondria] + palmitoleoyl-carnitine [cytosol]
   Genes: SLC25A20 or SLC25A29

30. HMR_2640, EC 2.3.1.7
   CoA + palmitoleoyl-carnitine <=> L-carnitine + palmitoleoyl-CoA  (mitochondria)
   Genes: CRAT or CPT2

31. HMR 2644
   heptadecanoylcarnitine [mitochondria] + L-carnitine [cytosol] <=> heptadecanoylcarnitine [cytosol] + L-carnitine [mitochondria]
   Genes: SLC25A20 or SLC25A29

32. HMR_2646, EC 2.3.1.7
   CoA + heptadecanoylcarnitine <=> heptadecanoyl-CoA + L-carnitine  (mitochondria)
   Genes: CRAT or CPT2

33. HMR 2649
   heptadecenoylcarnitine(7) [mitochondria] + L-carnitine [cytosol] <=> heptadecenoylcarnitine(7) [cytosol] + L-carnitine [mitochondria]
   Genes: SLC25A20 or SLC25A29

34. Carnitine O-Acetyltransferase, EC 2.3.1.7
   (10Z)-heptadecenoyl-CoA + L-carnitine <=> CoA + heptadecenoylcarnitine(7)  (mitochondria)
   Genes: CRAT or CPT2

35. HMR 2652
   heptadecenoylcarnitine(8) [mitochondria] + L-carnitine [cytosol] <=> heptadecenoylcarnitine(8) [cytosol] + L-carnitine [mitochondria]
   Genes: SLC25A20 or SLC25A29

36. Carnitine O-Acetyltransferase, EC 2.3.1.7
   9-heptadecenoyl-CoA + L-carnitine <=> CoA + heptadecenoylcarnitine(8)  (mitochondria)
   Genes: CRAT or CPT2

37. HMR_2655
   L-carnitine [cytosol] + stearoylcarnitine [mitochondria] <=> L-carnitine [mitochondria] + stearoylcarnitine [cytosol]
   Genes: SLC25A20 or SLC25A29

38. HMR_2656, EC 2.3.1.7
   CoA + stearoylcarnitine <=> L-carnitine + stearoyl-CoA  (mitochondria)
   Genes: CRAT or CPT2

39. HMR_2658
   L-carnitine [cytosol] + octadecenoylcarnitine(5) [mitochondria] <=> L-carnitine [mitochondria] + octadecenoylcarnitine(5) [cytosol]
   Genes: SLC25A20 or SLC25A29

40. Carnitine O-Acetyltransferase, EC 2.3.1.7
   (13Z)-octadecenoyl-CoA + L-carnitine <=> CoA + octadecenoylcarnitine(5)  (mitochondria)
   Genes: CRAT or CPT2

41. HMR 2661
   L-carnitine [cytosol] + octadecenoylcarnitine(7) [mitochondria] <=> L-carnitine [mitochondria] + octadecenoylcarnitine(7) [cytosol]
   Genes: SLC25A20 or SLC25A29

42. HMR_2662, EC 2.3.1.7
   CoA + octadecenoylcarnitine(7) <=> cis-vaccenoyl-CoA + L-carnitine  (mitochondria)
   Genes: CRAT or CPT2

43. HMR_2664
   L-carnitine [cytosol] + L-oleoylcarnitine [mitochondria] <=> L-carnitine [mitochondria] + L-oleoylcarnitine [cytosol]
   Genes: SLC25A20 or SLC25A29

44. HMR_2665, EC 2.3.1.7
   CoA + L-oleoylcarnitine <=> L-carnitine + oleoyl-CoA  (mitochondria)
   Genes: CRAT or CPT2

45. HMR 2667
   (9E)-octadecenoylcarnitine [cytosol] + L-carnitine [mitochondria] <=> (9E)-octadecenoylcarnitine [mitochondria] + L-carnitine [cytosol]
   Genes: SLC25A20 or SLC25A29

46. Carnitine O-Acetyltransferase, EC 2.3.1.7
   (9E)-octadecenoyl-CoA + L-carnitine <=> (9E)-octadecenoylcarnitine + CoA  (mitochondria)
   Genes: CRAT or CPT2

47. HMR 2670
   L-carnitine [cytosol] + octadecenoylcarnitine(11) [mitochondria] <=> L-carnitine [mitochondria] + octadecenoylcarnitine(11) [cytosol]
   Genes: SLC25A20 or SLC25A29

48. Carnitine O-Acetyltransferase, EC 2.3.1.7
   (7Z)-octadecenoyl-CoA + L-carnitine <=> CoA + octadecenoylcarnitine(11)  (mitochondria)
   Genes: CRAT or CPT2

49. HMR 2673
   (6Z,9Z)-octadecadienoylcarnitine [cytosol] + L-carnitine [mitochondria] <=> (6Z,9Z)-octadecadienoylcarnitine [mitochondria] + L-carnitine [cytosol]
   Genes: SLC25A20 or SLC25A29

50. HMR_2674, EC 2.3.1.7
   (6Z,9Z)-octadecadienoyl-CoA + L-carnitine <=> (6Z,9Z)-octadecadienoylcarnitine + CoA  (mitochondria)
   Genes: CRAT or CPT2

51. HMR 2676
   L-carnitine [cytosol] + nonadecanoylcarnitine [mitochondria] <=> L-carnitine [mitochondria] + nonadecanoylcarnitine [cytosol]
   Genes: SLC25A20 or SLC25A29

52. Carnitine O-Acetyltransferase, EC 2.3.1.7
   CoA + nonadecanoylcarnitine <=> L-carnitine + nonadecanoyl-CoA  (mitochondria)
   Genes: CRAT or CPT2

53. HMR 2679
   eicosanoylcarnitine [mitochondria] + L-carnitine [cytosol] <=> eicosanoylcarnitine [cytosol] + L-carnitine [mitochondria]
   Genes: SLC25A20 or SLC25A29

54. HMR_2680, EC 2.3.1.7
   CoA + eicosanoylcarnitine <=> eicosanoyl-CoA + L-carnitine  (mitochondria)
   Genes: CRAT or CPT2

55. HMR 2682
   eicosenoylcarnitine(7) [mitochondria] + L-carnitine [cytosol] <=> eicosenoylcarnitine(7) [cytosol] + L-carnitine [mitochondria]
   Genes: SLC25A20 or SLC25A29

56. Carnitine O-Acetyltransferase, EC 2.3.1.7
   (13Z)-eicosenoyl-CoA + L-carnitine <=> CoA + eicosenoylcarnitine(7)  (mitochondria)
   Genes: CRAT or CPT2

57. HMR 2685
   eicosenoylcarnitine(9) [mitochondria] + L-carnitine [cytosol] <=> eicosenoylcarnitine(9) [cytosol] + L-carnitine [mitochondria]
   Genes: SLC25A20 or SLC25A29

58. Carnitine O-Acetyltransferase, EC 2.3.1.7
   (11Z)-eicosenoyl-CoA + L-carnitine <=> CoA + eicosenoylcarnitine(9)  (mitochondria)
   Genes: CRAT or CPT2

59. HMR 2688
   eicosenoylcarnitine(11) [mitochondria] + L-carnitine [cytosol] <=> eicosenoylcarnitine(11) [cytosol] + L-carnitine [mitochondria]
   Genes: SLC25A20 or SLC25A29

60. Carnitine O-Acetyltransferase, EC 2.3.1.7
   9-eicosenoyl-CoA + L-carnitine <=> CoA + eicosenoylcarnitine(11)  (mitochondria)
   Genes: CRAT or CPT2

61. HMR 2691
   (8Z,11Z)-eicosadienoylcarnitine [cytosol] + L-carnitine [mitochondria] <=> (8Z,11Z)-eicosadienoylcarnitine [mitochondria] + L-carnitine [cytosol]
   Genes: SLC25A20 or SLC25A29

62. Carnitine O-Acetyltransferase, EC 2.3.1.7
   (8Z,11Z)-eicosadienoyl-CoA + L-carnitine <=> (8Z,11Z)-eicosadienoylcarnitine + CoA  (mitochondria)
   Genes: CRAT or CPT2

63. HMR 2695
   (5Z,8Z,11Z)-eicosatrienoylcarnitine [cytosol] + L-carnitine [mitochondria] <=> (5Z,8Z,11Z)-eicosatrienoylcarnitine [mitochondria] + L-carnitine [cytosol]
   Genes: SLC25A20 or SLC25A29

64. Carnitine O-Acetyltransferase, EC 2.3.1.7
   (5Z,8Z,11Z)-eicosatrienoyl-CoA + L-carnitine <=> (5Z,8Z,11Z)-eicosatrienoylcarnitine + CoA  (mitochondria)
   Genes: CRAT or CPT2

65. HMR 2700
   heneicosanoylcarnitine [mitochondria] + L-carnitine [cytosol] <=> heneicosanoylcarnitine [cytosol] + L-carnitine [mitochondria]
   Genes: SLC25A20 or SLC25A29

66. Carnitine O-Acetyltransferase, EC 2.3.1.7
   CoA + heneicosanoylcarnitine <=> heneicosanoyl-CoA + L-carnitine  (mitochondria)
   Genes: CRAT or CPT2

67. HMR 2703
   docosanoylcarnitine [mitochondria] + L-carnitine [cytosol] <=> docosanoylcarnitine [cytosol] + L-carnitine [mitochondria]
   Genes: SLC25A20 or SLC25A29

68. Carnitine O-Acetyltransferase, EC 2.3.1.7
   CoA + docosanoylcarnitine <=> docosanoyl-CoA + L-carnitine  (mitochondria)
   Genes: CRAT or CPT2

69. HMR 2706
   docosenoylcarnitine [mitochondria] + L-carnitine [cytosol] <=> docosenoylcarnitine [cytosol] + L-carnitine [mitochondria]
   Genes: SLC25A20 or SLC25A29

70. Carnitine O-Acetyltransferase, EC 2.3.1.7
   (13Z)-docosenoyl-CoA + L-carnitine <=> CoA + docosenoylcarnitine  (mitochondria)
   Genes: CRAT or CPT2

71. HMR 2709
   docosenoylcarnitine(11) [mitochondria] + L-carnitine [cytosol] <=> docosenoylcarnitine(11) [cytosol] + L-carnitine [mitochondria]
   Genes: SLC25A20 or SLC25A29

72. Carnitine O-Acetyltransferase, EC 2.3.1.7
   (11Z)-docosenoyl-CoA + L-carnitine <=> CoA + docosenoylcarnitine(11)  (mitochondria)
   Genes: CRAT or CPT2

73. HMR 2712
   L-carnitine [cytosol] + octadecatrienoylcarnitine [mitochondria] <=> L-carnitine [mitochondria] + octadecatrienoylcarnitine [cytosol]
   Genes: SLC25A20 or SLC25A29

74. Carnitine O-Acetyltransferase, EC 2.3.1.7
   CoA + octadecatrienoylcarnitine <=> L-carnitine + linolenoyl-CoA  (mitochondria)
   Genes: CRAT or CPT2

75. HMR 2715
   (6Z,9Z,12Z,15Z)-octadecatetraenoylcarnitine [cytosol] + L-carnitine [mitochondria] <=> (6Z,9Z,12Z,15Z)-octadecatetraenoylcarnitine [mitochondria] + L-carnitine [cytosol]
   Genes: SLC25A20 or SLC25A29

76. HMR_2716, EC 2.3.1.7
   (6Z,9Z,12Z,15Z)-octadecatetraenoyl-CoA + L-carnitine <=> (6Z,9Z,12Z,15Z)-octadecatetraenoylcarnitine + CoA  (mitochondria)
   Genes: CRAT or CPT2

77. HMR 2718
   (8Z,11Z,14Z,17Z)-eicosatetraenoylcarnitine [cytosol] + L-carnitine [mitochondria] <=> (8Z,11Z,14Z,17Z)-eicosatetraenoylcarnitine [mitochondria] + L-carnitine [cytosol]
   Genes: SLC25A20 or SLC25A29

78. HMR_2719, EC 2.3.1.7
   (8Z,11Z,14Z,17Z)-eicosatetraenoyl-CoA + L-carnitine <=> (8Z,11Z,14Z,17Z)-eicosatetraenoylcarnitine + CoA  (mitochondria)
   Genes: CRAT or CPT2

79. HMR 2722
   (5Z,8Z,11Z,14Z,17Z)-eicosapentaenoylcarnitine [cytosol] + L-carnitine [mitochondria] <=> (5Z,8Z,11Z,14Z,17Z)-eicosapentaenoylcarnitine [mitochondria] + L-carnitine [cytosol]
   Genes: SLC25A20 or SLC25A29

80. HMR_2724, EC 2.3.1.7
   (5Z,8Z,11Z,14Z,17Z)-eicosapentaenoyl-CoA + L-carnitine <=> (5Z,8Z,11Z,14Z,17Z)-eicosapentaenoylcarnitine + CoA  (mitochondria)
   Genes: CRAT or CPT2

81. HMR 2727
   (7Z,10Z,13Z,16Z,19Z)-docosapentaenoylcarnitine [cytosol] + L-carnitine [mitochondria] <=> (7Z,10Z,13Z,16Z,19Z)-docosapentaenoylcarnitine [mitochondria] + L-carnitine [cytosol]
   Genes: SLC25A20 or SLC25A29

82. HMR_2729, EC 2.3.1.7
   (7Z,10Z,13Z,16Z,19Z)-docosapentaenoyl-CoA + L-carnitine <=> (7Z,10Z,13Z,16Z,19Z)-docosapentaenoylcarnitine + CoA  (mitochondria)
   Genes: CRAT or CPT2

83. HMR 2731
   docosahexaenoylcarnitine [mitochondria] + L-carnitine [cytosol] <=> docosahexaenoylcarnitine [cytosol] + L-carnitine [mitochondria]
   Genes: SLC25A20 or SLC25A29

84. HMR_2732, EC 2.3.1.7
   (4Z,7Z,10Z,13Z,16Z,19Z)-docosahexaenoyl-CoA + L-carnitine <=> CoA + docosahexaenoylcarnitine  (mitochondria)
   Genes: CRAT or CPT2

85. HMR 2734
   (11Z,14Z,17Z)-eicosatrienoylcarnitine [cytosol] + L-carnitine [mitochondria] <=> (11Z,14Z,17Z)-eicosatrienoylcarnitine [mitochondria] + L-carnitine [cytosol]
   Genes: SLC25A20 or SLC25A29

86. Carnitine O-Acetyltransferase, EC 2.3.1.7
   (11Z,14Z,17Z)-eicosatrienoyl-CoA + L-carnitine <=> (11Z,14Z,17Z)-eicosatrienoylcarnitine + CoA  (mitochondria)
   Genes: CRAT or CPT2

87. HMR 2737
   13,16,19-docosatrienoylcarnitine [cytosol] + L-carnitine [mitochondria] <=> 13,16,19-docosatrienoylcarnitine [mitochondria] + L-carnitine [cytosol]
   Genes: SLC25A20 or SLC25A29

88. Carnitine O-Acetyltransferase, EC 2.3.1.7
   13,16,19-docosatrienoyl-CoA + L-carnitine <=> 13,16,19-docosatrienoylcarnitine + CoA  (mitochondria)
   Genes: CRAT or CPT2

89. HMR 2740
   10,13,16,19-docosatetraenoylcarnitine [cytosol] + L-carnitine [mitochondria] <=> 10,13,16,19-docosatetraenoylcarnitine [mitochondria] + L-carnitine [cytosol]
   Genes: SLC25A20 or SLC25A29

90. Carnitine O-Acetyltransferase, EC 2.3.1.7
   10,13,16,19-docosatetraenoyl-CoA + L-carnitine <=> 10,13,16,19-docosatetraenoylcarnitine + CoA  (mitochondria)
   Genes: CRAT or CPT2

91. HMR_2744
   L-carnitine [cytosol] + linoleic-carnitine [mitochondria] <=> L-carnitine [mitochondria] + linoleic-carnitine [cytosol]
   Genes: SLC25A20 or SLC25A29

92. HMR_2748
   gamma-linolenoylcarnitine [mitochondria] + L-carnitine [cytosol] <=> gamma-linolenoylcarnitine [cytosol] + L-carnitine [mitochondria]
   Genes: SLC25A20 or SLC25A29

93. HMR_2750, EC 2.3.1.7
   CoA + gamma-linolenoylcarnitine <=> gamma-linolenoyl-CoA + L-carnitine  (mitochondria)
   Genes: CRAT or CPT2

94. HMR 2753
   eicosatrienoylcarnitine [mitochondria] + L-carnitine [cytosol] <=> eicosatrienoylcarnitine [cytosol] + L-carnitine [mitochondria]
   Genes: SLC25A20 or SLC25A29

95. HMR_2754, EC 2.3.1.7
   CoA + eicosatrienoylcarnitine <=> dihomo-gamma-linolenoyl-CoA + L-carnitine  (mitochondria)
   Genes: CRAT or CPT2

96. HMR 2757
   arachidonyl-carnitine [mitochondria] + L-carnitine [cytosol] <=> arachidonyl-carnitine [cytosol] + L-carnitine [mitochondria]
   Genes: SLC25A20 or SLC25A29

97. HMR_2758, EC 2.3.1.7
   arachidonyl-carnitine + CoA <=> arachidonyl-CoA + L-carnitine  (mitochondria)
   Genes: CRAT or CPT2

98. HMR 2760
   L-carnitine [cytosol] + ocosatetraenoylcarnitine [mitochondria] <=> L-carnitine [mitochondria] + ocosatetraenoylcarnitine [cytosol]
   Genes: SLC25A20 or SLC25A29

99. HMR_2761, EC 2.3.1.7
   (7Z,10Z,13Z,16Z)-docosatetraenoyl-CoA + L-carnitine <=> CoA + ocosatetraenoylcarnitine  (mitochondria)
   Genes: CRAT or CPT2

100. HMR 2764
   (4Z,7Z,10Z,13Z,16Z)-docosapentaenoylcarnitine [cytosol] + L-carnitine [mitochondria] <=> (4Z,7Z,10Z,13Z,16Z)-docosapentaenoylcarnitine [mitochondria] + L-carnitine [cytosol]
   Genes: SLC25A20 or SLC25A29

101. HMR_2766, EC 2.3.1.7
   (4Z,7Z,10Z,13Z,16Z)-docosapentaenoyl-CoA + L-carnitine <=> (4Z,7Z,10Z,13Z,16Z)-docosapentaenoylcarnitine + CoA  (mitochondria)
   Genes: CRAT or CPT2

102. HMR 2769
   eicosadienoylcarnitine [mitochondria] + L-carnitine [cytosol] <=> eicosadienoylcarnitine [cytosol] + L-carnitine [mitochondria]
   Genes: SLC25A20 or SLC25A29

103. Carnitine O-Acetyltransferase, EC 2.3.1.7
   (11Z,14Z)-eicosadienoyl-CoA + L-carnitine <=> CoA + eicosadienoylcarnitine  (mitochondria)
   Genes: CRAT or CPT2

104. HMR 2772
   (13Z,16Z)-docosadienoylcarnitine [cytosol] + L-carnitine [mitochondria] <=> (13Z,16Z)-docosadienoylcarnitine [mitochondria] + L-carnitine [cytosol]
   Genes: SLC25A20 or SLC25A29

105. Carnitine O-Acetyltransferase, EC 2.3.1.7
   (13Z,16Z)-docosadienoyl-CoA + L-carnitine <=> (13Z,16Z)-docosadienoylcarnitine + CoA  (mitochondria)
   Genes: CRAT or CPT2

106. HMR 2775
   10,13,16-docosatrienoylcarnitine [cytosol] + L-carnitine [mitochondria] <=> 10,13,16-docosatrienoylcarnitine [mitochondria] + L-carnitine [cytosol]
   Genes: SLC25A20 or SLC25A29

107. Carnitine O-Acetyltransferase, EC 2.3.1.7
   10,13,16-docosatrienoyl-CoA + L-carnitine <=> 10,13,16-docosatrienoylcarnitine + CoA  (mitochondria)
   Genes: CRAT or CPT2

108. HMR 3520
   4,8-dimethylnonanoylcarnitine [cytosol] + L-carnitine [mitochondria] <=> 4,8-dimethylnonanoylcarnitine [mitochondria] + L-carnitine [cytosol]

109. HMR_3519
   4(R),8-dimethyl-nonanoyl-CoA + L-carnitine <=> 4,8-dimethylnonanoylcarnitine + CoA  (mitochondria)

110. HMR_2745, EC 2.3.1.7
   CoA + linoleic-carnitine => L-carnitine + linoleoyl-CoA  (mitochondria)
   Genes: CRAT or CPT2

Genes: SLC25A20, CRAT, CPT2, CROT, SLC25A29

Subsystem: Carnitine shuttle (mitochondrial)